# Cardiolipin Biosynthesis CL(16:0/18:2(9Z,12Z)/20:4(5Z,8Z,11Z,14Z)/20:5(5Z,8Z,11Z,14Z,17Z)) (SMP0083794, PW084812)

Organism: Caenorhabditis elegans
Category: Metabolite Pathway / Metabolic

## Reactions
1. NADH + Dihydroxyacetone phosphate + Hydrogen Ion => NAD + Glycerol 3-phosphate; enzyme: Glycerol-3-phosphate dehydrogenase [NAD(+)], cytoplasmic (gpdh-2)
2. Palmityl-CoA + Glycerol 3-phosphate => Coenzyme A + LPA(16:0/0:0); enzyme: Probable glycerol-3-phosphate acyltransferase, mitochondrial (acl-6)
3. Linoleoyl-CoA + LPA(16:0/0:0) => Coenzyme A + PA(16:0/18:2(9Z,12Z)); enzyme: Putative 1-acyl-sn-glycerol-3-phosphate acyltransferase acl-1 (acl-1)
4. Transport: PA(16:0/18:2(9Z,12Z)) [Mitochondrial Outer Membrane] => PA(16:0/18:2(9Z,12Z)) [Mitochondrial Inner Membrane]
5. Cytidine triphosphate + PA(16:0/18:2(9Z,12Z)) => CDP-DG(16:0/18:2(9Z,12Z)) + Pyrophosphate; enzyme: Phosphatidate cytidylyltransferase (cdgs-1); EC 2.7.7.41
6. CDP-DG(16:0/18:2(9Z,12Z)) + Glycerol 3-phosphate => Cytidine monophosphate + PGP(16:0/18:2(9Z,12Z)); enzyme: CDP-diacylglycerol--glycerol-3-phosphate 3-phosphatidyltransferase (pgs-1); EC 2.7.8.5
7. Water + PGP(16:0/18:2(9Z,12Z)) => PG(16:0/18:2(9Z,12Z)) + Phosphate; enzyme: Uncharacterized protein (F13D11.3)
8. PG(16:0/18:2(9Z,12Z)) + CDP-DG(20:4(5Z,8Z,11Z,14Z)/20:5(5Z,8Z,11Z,14Z,17Z)) => Cytidine monophosphate + CL(16:0/18:2(9Z,12Z)/20:4(5Z,8Z,11Z,14Z)/20:5(5Z,8Z,11Z,14Z,17Z)); enzyme: Probable cardiolipin synthase (CMP-forming) (crls-1)

## Linked pathways
Glycolysis via Dihydroxyacetone phosphate

## Proteins
Probable glycerol-3-phosphate dehydrogenase 2 (gpdh-2, P34517); Probable cardiolipin synthase (CMP-forming) (crls-1, O01916); Uncharacterized protein (F13D11.3, Q19388); CDP-diacylglycerol--glycerol-3-phosphate 3-phosphatidyltransferase (pgs-1, Q9BL79); Phosphatidate cytidylyltransferase (cdgs-1, P53439); Putative 1-acyl-sn-glycerol-3-phosphate acyltransferase acl-1 (acl-1, Q93841); Probable glycerol-3-phosphate acyltransferase, mitochondrial (acl-6, Q22949)

## Metabolites
CDP-DG(16:0/18:2(9Z,12Z)); CDP-DG(20:4(5Z,8Z,11Z,14Z)/20:5(5Z,8Z,11Z,14Z,17Z)); CL(16:0/18:2(9Z,12Z)/20:4(5Z,8Z,11Z,14Z)/20:5(5Z,8Z,11Z,14Z,17Z)); Coenzyme A; Cytidine monophosphate; Cytidine triphosphate; Dihydroxyacetone phosphate; Glycerol 3-phosphate; Hydrogen Ion; LPA(16:0/0:0); Linoleoyl-CoA; NAD; NADH; PA(16:0/18:2(9Z,12Z)); PG(16:0/18:2(9Z,12Z)); PGP(16:0/18:2(9Z,12Z)); Palmityl-CoA; Phosphate; Pyrophosphate; Water

## Summary
Cardiolipin (CL) is an important component of the inner mitochondrial membrane where it constitutes about 20% of the total lipid composition. It is essential for the optimal function of numerous enzymes that are involved in mitochondrial energy metabolism (Wikipedia). Cardiolipin biosynthesis occurs mainly in the mitochondria, but there also exists an alternative synthesis route for CDP-diacylglycerol that takes place in the endoplasmic reticulum. This second route may supplement this pathway. All membrane-localized enzymes are coloured dark green in the image. First, dihydroxyacetone phosphate (or glycerone phosphate) from glycolysis is used by the cytosolic enzyme glycerol-3-phosphate dehydrogenase [NAD(+)] to synthesize sn-glycerol 3-phosphate. Second, the mitochondrial outer membrane enzyme glycerol-3-phosphate acyltransferase esterifies an acyl-group to the sn-1 position of sn-glycerol 3-phosphate to form 1-acyl-sn-glycerol 3-phosphate (lysophosphatidic acid or LPA). Third, the enzyme 1-acyl-sn-glycerol-3-phosphate acyltransferase converts LPA into phosphatidic acid (PA or 1,2-diacyl-sn-glycerol 3-phosphate) by esterifying an acyl-group to the sn-2 position of the glycerol backbone. PA is then transferred to the inner mitochondrial membrane to continue cardiolipin synthesis. Fourth, magnesium-dependent phosphatidate cytidylyltransferase catalyzes the conversion of PA into CDP-diacylglycerol. Fifth, CDP-diacylglycerol--glycerol-3-phosphate 3-phosphatidyltransferase synthesizes phosphatidylglycerophosphate (PGP). Sixth, phosphatidylglycerophosphatase and protein-tyrosine phosphatase dephosphorylates PGP to form phosphatidylglycerol (PG). Last, cardiolipin synthase catalyzes the synthesis of cardiolipin by transferring a phosphatidyl group from a second CDP-diacylglycerol to PG.

## References
PMID 22409430, PMID 28978773, PMID 26121959, PMID 7906398, PMID 9851916, PMID 24449268